1005999.13 (emmamglass/ProbioticsAndWomensHealth): Lysine biosynthesis
Organism: Leminorella grimontii ATCC 33999 = DSM 5078
11 reactions and 19 genes.
The model file names no subsystems; reactions are grouped by the subsystem or pathway that their identifiers have in BiGG, VMH, KEGG or MetaCyc, so a group may be only a fragment of its pathway.
Gene identifiers with a prefix, such as gtn:GTNG_0290, appear to be sequence matches in KEGG and can belong to other species.

reaction | equation | compartment | EC | gene rule | PMID
N-Succinyl-LL-2,6-diaminoheptanedioate amidohydrolase | N-Succinyl-L-2,6-diaminopimelate + H2O <-> LL-2,6-Diaminopimelate + Succinate | cytosol | 3.5.1.18 | gtn:GTNG_0290 or lri:NCTC12151_00992 or hgi:ABY42_18025 or aab:A4R43_00390 | -
DAPE | LL-2,6-Diaminopimelate <-> meso-2,6-Diaminopimelate | cytosol | 5.1.1.7 | prag:EKN56_01050 | -
DAP-decarboxylase | meso-2,6-Diaminopimelate + H+ -> L-Lysine + CO2 | cytosol | 4.1.1.20 | lri:NCTC12151_03565 or bbk:BARBAKC583_0757 | -
meso-2,6-diaminoheptanedioate:NADP+ oxidoreductase (deaminating) | H2O + NADP + meso-2,6-Diaminopimelate <-> L-2-Amino-6-oxopimelate + NADPH + NH3 + H+ | cytosol | 1.4.1.16 | lri:NCTC12151_02519 | -
Udp-N-Acetylmuramoyl-L-Alanyl-D-Glutamate:(L)-Meso-2,6-Diaminoheptanedioate Gamma-Ligase (Adp-Forming) | ATP + meso-2,6-Diaminopimelate + UDP-N-acetylmuramoyl-L-alanyl-D-glutamate -> UDP-N-acetylmuramoyl-L-alanyl-D-gamma-glutamyl-meso-2-6-diaminopimelate + ADP + Phosphate + H+ | cytosol | 6.3.2.13 | lri:NCTC12151_02617 | -
UDP-N-acetylmuramoyl-L-alanyl-D-glutamyl-meso-2,6-diaminopimeloyl-D-alanyl-D-alanine synthetase | UDP-N-acetylmuramoyl-L-alanyl-D-gamma-glutamyl-meso-2-6-diaminopimelate + ATP + Ala-Ala <-> UDP-N-acetylmuramoyl-L-alanyl-D-glutamyl-6-carboxy-L-lysyl-D-alanyl- D-alanine + ADP + Phosphate + H+ | cytosol | 6.3.2.10, 6.3.2.15 | halk:CUU95_12670 or kim:G3T16_04170 or hmo:HM1_1592 or lri:NCTC12151_02616 | -
(S)-2,3,4,5-tetrahydropyridine-2,6-dicarboxylate:NAD(P)+ oxidoreductase | tetrahydrodipicolinate + NAD <-> Dihydrodipicolinate + NADH + H+ | cytosol | 1.3.1.26 | lri:NCTC12151_02658 | -
(S)-2,3,4,5-tetrahydropyridine-2,6-dicarboxylate:NAD(P)+ oxidoreductase | NADP + tetrahydrodipicolinate <-> NADPH + H+ + Dihydrodipicolinate | cytosol | 1.3.1.26 | lri:NCTC12151_02658 | -
2-Aminoadipic Aminotransferase | L-2-Aminoadipate + 2-Oxoglutarate <-> 2-Oxoadipate + L-Glutamate | cytosol | 2.6.1.39 | dfg:B0537_08985 or ctm:Cabther_A1999 or clb:Clo1100_2190 | -
N-Succinyl-L-2,6-Diaminoheptanedioate:2-Oxoglutarate Amino-Transferase | 2-Oxoglutarate + N-Succinyl-L-2,6-diaminopimelate <-> L-Glutamate + N-Succinyl-L-2-amino-6-oxopimelate | cytosol | 2.6.1.17 | lri:NCTC12151_00331 | -
Succinyl-Coa:2,3,4,5-Tetrahydropyridine-2,6-Dicarboxylate N-Succinyltransferase | H2O + Succinyl-CoA + tetrahydrodipicolinate <-> N-Succinyl-L-2-amino-6-oxopimelate + CoA | cytosol | 2.3.1.117 | lri:NCTC12151_00707 | -